One subsystem of AGORA 1.03 Aeromonas veronii B565, a genome-scale metabolic model of Aeromonas veronii B565: 34 reactions and 36 genes.

- 1-Pyrroline-4-hydroxy-2-carboxylate + H2O + H+ <-> 2,5-Dioxopentanoate + Ammonium in the cytosol. 1-Pyrroline-4-hydroxy-2-carboxylate aminohydrolase (decyclizing), encoded by g.3886.peg.2070.
- 5-Deoxyadenosine + H2O -> 5-deoxyribose + Adenine in the cytosol. 5-deoxyadenosine nuclosidase, no gene assigned.
- N(2)-acetyl-L-ornithine + 2-Oxoglutarate <-> 2-acetamido-5-oxopentanoate + L-glutamate(1-) in the cytosol. acetylornithine transaminase (EC 2.6.1.11), encoded by 998088.4.peg.996.
- ATP + L-glutamate(1-) -> ADP + L-Glutamate 5-phosphate in the cytosol. glutamate 5-kinase (EC 2.7.2.11), encoded by 998088.4.peg.3321.
- L-Glutamate 5-phosphate + H+ + NADPH <-> L-Glutamate 5-semialdehyde + NADP+ + phosphate in the cytosol. Glutamate-5-semialdehyde dehydrogenase, reversible, encoded by 998088.4.peg.3320.
- N(2)-acetyl-L-ornithine + L-glutamate(1-) <-> N-acetyl-L-glutamate(2-) + Ornithine in the cytosol. ornithine transacetylase (EC 2.3.1.35), encoded by 998088.4.peg.2728 or 998088.4.peg.394 or 998088.4.peg.962.
- N-acetyl-L-glutamate(2-) + ATP -> N-acetyl-L-gamma-glutamyl phosphate(3-) + ADP in the cytosol. acetylglutamate kinase (EC 2.7.2.8), encoded by 998088.4.peg.392.
- Ornithine + Succinate -> H2O + N2-Succinyl-L-ornithine in the cytosol. putative succinylornthine synthesis (hypothetical reaction), no gene assigned.
- 2-Oxoglutarate + N2-Succinyl-L-ornithine -> L-glutamate(1-) + N2-Succinyl-L-glutamate 5-semialdehyde in the cytosol. Succinylornithine transaminase (EC 2.6.1.81), encoded by g.3886.peg.4020.
- H2O + NAD+ + N2-Succinyl-L-glutamate 5-semialdehyde -> 2 H+ + NADH + N2-Succinyl-L-glutamate in the cytosol. Succinylglutamic semialdehyde dehydrogenase (EC 1.2.1.71), encoded by g.3886.peg.4042.
- H2O + N2-Succinyl-L-glutamate -> L-glutamate(1-) + Succinate in the cytosol. Succinylglutamate desuccinylase (EC 3.5.1.96), encoded by g.3886.peg.806 or g.3886.peg.806.
- Carbamoyl phosphate + N2-Succinyl-L-ornithine -> phosphate + N-succinyl-L-citrulline in the cytosol. N-succinyl-L-ornithine transcarbamylase, no gene assigned.
- H2O + N-succinyl-L-citrulline -> L-citrulline + H+ + Succinate in the cytosol. N-succinyl-L-citrulline desuccinylase (spontaneous), no gene assigned.
- 4-Guanidinobutanamide + H2O -> 4-Guanidinobutanoate + Ammonium in the cytosol. amidase (EC 3.5.1.4), encoded by g.3886.peg.2027.
- H2O + 2-Phenylacetamide -> Ammonium + phenylacetate in the cytosol. amidase (EC 3.5.1.11, 3.5.1.4), encoded by g.3886.peg.2027.
- Acetamide + H2O -> acetate + Ammonium in the cytosol. amidase (EC 3.5.1.4), encoded by g.3886.peg.2027.
- Acrylamide + H2O -> acrylate + Ammonium in the cytosol. amidase (EC 3.5.1.4), encoded by g.3886.peg.2027.
- L-argininium(1+) + H2O -> L-citrulline + Ammonium in the cytosol. Arginine deiminase, encoded by g.3886.peg.3815 or g.3886.peg.3815.
- L-argininium(1+) + H+ -> agmatinium(2+) + CO2 in the cytosol. arginine decarboxylase (EC 4.1.1.19), encoded by g.3886.peg.879 or g.3886.peg.2886.
- agmatinium(2+) + H2O -> N-Carbamoylputrescine + Ammonium in the cytosol. Agmantine deiminase, encoded by g.3886.peg.3944.
- L-argininium(1+) + Succinyl-CoA -> CoA + H+ + N2-Succinyl-L-arginine in the cytosol. Arginine succinyltransferase (EC 2.3.1.109), encoded by g.3886.peg.4030.
- 2 H2O + 2 H+ + N2-Succinyl-L-arginine -> CO2 + 2 Ammonium + N2-Succinyl-L-ornithine in the cytosol. Succinylarginine dihydrolase (EC 3.5.3.23), encoded by g.3886.peg.825 or g.3886.peg.3815.
- ATP + CO2 + Ammonium <-> ADP + Carbamoyl phosphate + 2 H+ in the cytosol. Carbamate kinase (EC 2.7.2.2), encoded by g.3886.peg.3938.
- N(2)-acetyl-L-ornithine + Carbamoyl phosphate -> N-Acetyl-L-citrulline + phosphate in the cytosol. N-acetylornithine carbamoyltransferase, encoded by 998088.4.peg.3832 or 998088.4.peg.391.
- 2-Oxoglutarate + erythro-4-hydroxy-L-glutamate(1-) -> 4-hydroxy-2-oxoglutarate(2-) + L-glutamate(1-) in the cytosol. L-Erythro-4-Hydroxyglutamate:2-Oxoglutarate Aminotransferase (EC 2.6.1.23), encoded by g.3886.peg.3231 or g.3886.peg.405 or g.3886.peg.1857 or g.3886.peg.1472 or g.3886.peg.2005.
- 4-hydroxy-2-oxoglutarate(2-) <-> glyoxylate + pyruvate in the cytosol. 2-dehydro-3-deoxy-phosphogluconate aldolase (EC 4.1.3.16, 4.1.3.42), encoded by ((g.3886.peg.1578 or g.3886.peg.96) and (g.3886.peg.1578 or g.3886.peg.96 or g.3886.peg.2441)) or (g.3886.peg.1578 or g.3886.peg.96 or g.3886.peg.2441).
- gamma-glutamyl-gamma-butyraldehyde + H2O + NADP+ <-> gamma-glutamyl-gamma aminobutyric acid + 2 H+ + NADPH in the cytosol. gamma-glutamyl-gamma aminobutyric acid dehydrogenase (EC 1.2.1.-), encoded by g.3886.peg.480 or g.3886.peg.1296.
- gamma-glutamyl-gamma-butyraldehyde + H2O + NAD+ <-> gamma-glutamyl-gamma aminobutyric acid + 2 H+ + NADH in the cytosol. Gamma-glutamyl-gamma aminobutyric acid dehydrogenase, NAD, encoded by g.3886.peg.1296 or g.3886.peg.480.
- 5-Methylthioadenosine + H2O -> 5-Methylthio-D-ribose + Adenine in the cytosol. methylthioadenosine nucleosidase (EC 3.2.2.16, 3.2.2.9), encoded by g.3886.peg.328 and g.3886.peg.328.
- NADP+ + L-proline <-> 1-Pyrroline-5-carboxylate + 2 H+ + NADPH in the cytosol. L-ProlineNADP+ 5-oxidoreductase, encoded by 998088.4.peg.3551.
- NAD+ + L-proline -> 1-Pyrroline-5-carboxylate + 2 H+ + NADH in the cytosol. L-ProlineNAD+ 5-Oxidoreductase (EC 1.5.1.2, 1.5.99.8), encoded by g.3886.peg.2381.
- FAD + L-proline -> 1-Pyrroline-5-carboxylate + FADH2 + H+ in the cytosol. Proline Dehydrogenase (EC 1.5.-.-, 1.5.99.8), encoded by g.3886.peg.3456.
- trans-4-hydroxy-L-proline + FAD <-> L-1-Pyrroline-3-hydroxy-5-carboxylate + FADH2 + H+ in the cytosol. Proline dehydrogenase (trans-4-Hydroxy-L-proline), encoded by g.3886.peg.3456.
- H2O + 2 H+ + Urea -> CO2 + 2 Ammonium in the cytosol. urease (EC 3.5.1.5), encoded by g.3886.peg.3798.

Subsystem: Arginine and proline metabolism